Other glycan degradation - Pediococcus pentosaceus SL4
KEGG pathway ppen00511
Organism: Pediococcus pentosaceus SL4 (Prokaryotes > Bacteria > Bacilli > Pediococcus)
The steps and any description are KEGG's general ones. This genome's genes are matched to them by orthology.
Class: Metabolism > Glycan biosynthesis and metabolism

Genes
  T256_01145: beta-galactosidase [K01190; EC 3.2.1.23]
  T256_01150: beta-galactosidase [K01190; EC 3.2.1.23]
